# Phenylalanine, tyrosine and tryptophan biosynthesis - Weissella tructae W-1
KEGG pathway wtr00400
Organism: Weissella tructae W-1 (Prokaryotes > Bacteria > Bacilli > Weissella)
Genes are placed on KEGG's reference pathway by orthology. The organism may not use every step.
Only part of this genome's gene assignments is listed here.
Class: Metabolism > Amino acid metabolism

Shikimate pathway, phosphoenolpyruvate + erythrose-4P => chorismate (module M00022, partly present):
1) Phosphoenolpyruvate + D-Erythrose 4-phosphate => 2-Dehydro-3-deoxy-D-arabino-heptonate 7-phosphate. Phosphoenolpyruvate + D-Erythrose 4-phosphate + H2O <=> 2-Dehydro-3-deoxy-D-arabino-heptonate 7-phosphate + Orthophosphate (R01826, EC 2.5.1.54). Catalysed by 3-deoxy-7-phosphoheptulonate synthase: aroF (KHQ32_04680).
2) 2-Dehydro-3-deoxy-D-arabino-heptonate 7-phosphate => 3-Dehydroquinate. 2-Dehydro-3-deoxy-D-arabino-heptonate 7-phosphate <=> 3-Dehydroquinate + Orthophosphate (R03083, EC 4.2.3.4). Catalysed by 3-dehydroquinate synthase: aroB (KHQ32_04675).
3) 3-Dehydroquinate <=> 3-Dehydroshikimate. 3-Dehydroquinate <=> 3-Dehydroshikimate + H2O (R03084, EC 4.2.1.10). Catalysed by 3-dehydroquinate dehydratase I: KHQ32_04655.
4) 3-Dehydroshikimate <=> Shikimate. Reaction R02413.
5) Shikimate => Shikimate 3-phosphate. ATP + Shikimate <=> ADP + Shikimate 3-phosphate (R02412, EC 2.7.1.71). Catalysed by shikimate kinase: KHQ32_04660.
6) Shikimate 3-phosphate <=> 5-O-(1-Carboxyvinyl)-3-phosphoshikimate. Phosphoenolpyruvate + Shikimate 3-phosphate <=> Orthophosphate + 5-O-(1-Carboxyvinyl)-3-phosphoshikimate (R03460, EC 2.5.1.19). Catalysed by 3-phosphoshikimate 1-carboxyvinyltransferase: aroA (KHQ32_04665).
7) 5-O-(1-Carboxyvinyl)-3-phosphoshikimate => Chorismate. 5-O-(1-Carboxyvinyl)-3-phosphoshikimate <=> Chorismate + Orthophosphate (R01714, EC 4.2.3.5). Catalysed by chorismate synthase: aroC (KHQ32_04670).
